Ubiquinone and other terpenoid-quinone biosynthesis in Clostridioides difficile BI1
Subsystem of Clostridium_difficile_BI1_SEED_model (emmamglass/reconstructor), a genome-scale metabolic model of Clostridioides difficile BI1. It holds 7 reactions and 13 genes.
The model file names no subsystems; reactions are grouped by the subsystem or pathway that their identifiers have in BiGG, VMH, KEGG or MetaCyc, so a group may be only a fragment of its pathway.

reaction | equation | compartment | EC | gene rule | PMID
rxn00527_c0: L-Tyrosine:2-oxoglutarate aminotransferase | 2-Oxoglutarate + L-Tyrosine <=> L-Glutamate + p-hydroxyphenylpyruvate | cytosol_0 | 2.6.1.1, 2.6.1.5, 2.6.1.57 | (fig|699034.5.peg.2284 or fig|699034.5.peg.3438 or fig|699034.5.peg.1000 or fig|699034.5.peg.2373 or fig|699034.5.peg.2844 or fig|699034.5.peg.3368 or fig|699034.5.peg.2252 or fig|699034.5.peg.124 or fig|699034.5.peg.2489 or fig|699034.5.peg.1345) or (fig|699034.5.peg.2373 or fig|699034.5.peg.2844) or ((fig|699034.5.peg.2507 or fig|699034.5.peg.2205) and fig|699034.5.peg.1499) | -
rxn03395_c0: S adenosyl L methionine 3 all trans octaprenylbenzene 1 2 diol 2 O methyltransferase | S-Adenosyl-L-methionine + 2-Octaprenyl-6-hydroxyphenol => 2-Octaprenyl-6-methoxyphenol + S-Adenosyl-homocysteine + H+ | cytosol_0 | 2.1.1.222 | unknown gene | -
rxn03893_c0: all trans octaprenyl diphosphate 4 hydroxybenzoate 3 octaprenyltransferase | 4-Hydroxybenzoate + Farnesylfarnesylgeraniol => PPi + 3-Octaprenyl-4-hydroxybenzoate + H+ | cytosol_0 | 2.5.1.-, 2.5.1.39 | unknown gene | -
rxn03393_c0: 3 octaprenyl 4 hydroxybenzoate carboxy lyase | 3-Octaprenyl-4-hydroxybenzoate + H+ => 2-Octaprenylphenol + CO2 | cytosol_0 | 4.1.1.- | unknown gene | -
rxn03397_c0 | 2-Octaprenyl-6-methoxy-1,4-benzoquinone + S-Adenosyl-L-methionine => 2-Octaprenyl-3-methyl-6-methoxy-1,4-benzoquinone + H+ + S-Adenosyl-homocysteine | cytosol_0 | 2.1.1.201 | unknown gene | -
rxn04139_c0: 2 Octaprenyl 3 methyl 6 methoxy 1 4 benzoquinone NADPH2 oxygen oxidoreductase | NADPH + H+ + O2 + 2-Octaprenyl-3-methyl-6-methoxy-1,4-benzoquinone => NADP + H2O + 2-Octaprenyl-3-methyl-5-hydroxy-6-methoxy-1,4-benzoquinone | cytosol_0 | 1.14.13.- | unknown gene | -
rxn11946_c0: 3-demethylubiquinone-9 3-o-methyltransferase | 2-Octaprenyl-3-methyl-5-hydroxy-6-methoxy-1,4-benzoquinone + S-Adenosyl-L-methionine => H+ + S-Adenosyl-homocysteine + Ubiquinone-8 | cytosol_0 | 2.1.1.64 | unknown gene | -

Genes: fig|699034.5.peg.2284, fig|699034.5.peg.3438, fig|699034.5.peg.1000, fig|699034.5.peg.2373, fig|699034.5.peg.2844, fig|699034.5.peg.3368, fig|699034.5.peg.2252, fig|699034.5.peg.124, fig|699034.5.peg.2489, fig|699034.5.peg.1345, fig|699034.5.peg.2507, fig|699034.5.peg.2205, fig|699034.5.peg.1499